Pathway: Flagellar assembly - Streptococcus pneumoniae D39 (virulent serotype 2)
KEGG pathway spd02040
Organism: Streptococcus pneumoniae D39 (virulent serotype 2) (Prokaryotes > Bacteria > Bacilli > Streptococcus)
Genes are placed on KEGG's reference pathway by orthology. The organism may not use every step.
Class: Cellular Processes > Cell motility

[Genes]
SPD_0150: ABC transporter, substrate-binding protein [K02424]
rpoD (SPD_0958): RNA polymerase sigma-70 factor [K03086]
